ecModel_batch (SysBioChalmers/EnzymeConstrained_humanModels): Carnitine shuttle (peroxisomal)
Organism: Homo sapiens
22 reactions and 7 genes.

- L-carnitine [cytosol] + malonyl-carnitin [peroxisome] -> L-carnitine [peroxisome] + malonyl-carnitin [cytosol]. HMR_3027, no gene assigned.
- L-carnitine [peroxisome] + malonyl-carnitin [cytosol] -> L-carnitine [cytosol] + malonyl-carnitin [peroxisome]. (reversible), no gene assigned.
- L-carnitine [cytosol] + L-octanoylcarnitine [peroxisome] -> L-carnitine [peroxisome] + L-octanoylcarnitine [cytosol]. HMR_3033, encoded by SLC25A20 or SLC25A29.
- L-carnitine [peroxisome] + L-octanoylcarnitine [cytosol] -> L-carnitine [cytosol] + L-octanoylcarnitine [peroxisome]. (reversible), encoded by SLC25A20 or SLC25A29.
- L-carnitine [cytosol] + O-propanoylcarnitine [peroxisome] -> L-carnitine [peroxisome] + O-propanoylcarnitine [cytosol]. HMR_3035, encoded by SLC25A20 or SLC25A29.
- L-carnitine [peroxisome] + O-propanoylcarnitine [cytosol] -> L-carnitine [cytosol] + O-propanoylcarnitine [peroxisome]. (reversible), encoded by SLC25A20 or SLC25A29.
- L-carnitine [cytosol] + O-acetylcarnitine [peroxisome] + 7.215e-06 prot_P43155 [extracellular] -> L-carnitine [peroxisome] + O-acetylcarnitine [cytosol]. (No1), encoded by CRAT.
- L-carnitine + malonyl-CoA -> pmet_HMR_3028_REV in the peroxisome. (reversible) (arm), encoded by CPT1A or CPT1C or CPT1B.
- 0.0057438 prot_P50416 [extracellular] + pmet_HMR_3028_REV [peroxisome] -> CoA [peroxisome] + malonyl-carnitin [peroxisome]. (reversible) (No1), encoded by CPT1A.
- CoA + malonyl-carnitin -> pmet_HMR_3028 in the peroxisome. (arm), encoded by CPT1A or CPT1C or CPT1B.
- 0.0057438 prot_P50416 [extracellular] + pmet_HMR_3028 [peroxisome] -> L-carnitine [peroxisome] + malonyl-CoA [peroxisome]. (No1), encoded by CPT1A.
- L-carnitine [peroxisome] + O-acetylcarnitine [cytosol] + 7.215e-06 prot_P43155 [extracellular] -> L-carnitine [cytosol] + O-acetylcarnitine [peroxisome]. (reversible) (No1), encoded by CRAT.
- CoA [peroxisome] + O-acetylcarnitine [peroxisome] + 7.215e-06 prot_P43155 [extracellular] -> acetyl-CoA [peroxisome] + L-carnitine [peroxisome]. (No1), encoded by CRAT.
- acetyl-CoA [peroxisome] + L-carnitine [peroxisome] + 7.215e-06 prot_P43155 [extracellular] -> CoA [peroxisome] + O-acetylcarnitine [peroxisome]. (reversible) (No1), encoded by CRAT.
- L-carnitine [peroxisome] + octanoyl-CoA [peroxisome] + 0.00075689 prot_Q9UKG9 [extracellular] -> CoA [peroxisome] + L-octanoylcarnitine [peroxisome]. (reversible) (No1), encoded by CROT.
- CoA [peroxisome] + L-octanoylcarnitine [peroxisome] + 0.00075689 prot_Q9UKG9 [extracellular] -> L-carnitine [peroxisome] + octanoyl-CoA [peroxisome]. (No1), encoded by CROT.
- L-carnitine [peroxisome] + propanoyl-CoA [peroxisome] + 7.215e-06 prot_P43155 [extracellular] -> CoA [peroxisome] + O-propanoylcarnitine [peroxisome]. (reversible) (No1), encoded by CRAT.
- CoA [peroxisome] + O-propanoylcarnitine [peroxisome] + 7.215e-06 prot_P43155 [extracellular] -> L-carnitine [peroxisome] + propanoyl-CoA [peroxisome]. (No1), encoded by CRAT.
- 0.0057438 prot_Q8TCG5 [extracellular] + pmet_HMR_3028 [peroxisome] -> L-carnitine [peroxisome] + malonyl-CoA [peroxisome]. (No2), encoded by CPT1C.
- 0.0057438 prot_Q92523 [extracellular] + pmet_HMR_3028 [peroxisome] -> L-carnitine [peroxisome] + malonyl-CoA [peroxisome]. (No3), encoded by CPT1B.
- 0.0057438 prot_Q8TCG5 [extracellular] + pmet_HMR_3028_REV [peroxisome] -> CoA [peroxisome] + malonyl-carnitin [peroxisome]. (reversible) (No2), encoded by CPT1C.
- 0.0057438 prot_Q92523 [extracellular] + pmet_HMR_3028_REV [peroxisome] -> CoA [peroxisome] + malonyl-carnitin [peroxisome]. (reversible) (No3), encoded by CPT1B.